Glycerophospholipid metabolism in Lactobacillus taiwanensis
Subsystem of Lactobacillus taiwanensis strain 111u (Tjmoutinho/Lactobacillus), a genome-scale metabolic model of Lactobacillus taiwanensis. It holds 8 reactions and 7 genes.
The model file names no subsystems; reactions are grouped by the subsystem or pathway that their identifiers have in BiGG, VMH, KEGG or MetaCyc, so a group may be only a fragment of its pathway.

- H2O + Glycerophosphocholine => H+ + Glycerol-3-phosphate + Choline in the cytosol. sn-Glycero-3-phosphocholine glycerophosphohydrolase (EC 3.1.4.2, 3.1.4.46), encoded by 508451_._15_._peg_._1074 or 508451_._15_._peg_._1870.
- NADP + Glycerol-3-phosphate <=> NADPH + H+ + Glycerone-phosphate in the cytosol. sn-Glycerol-3-phosphate:NADP+ 2-oxidoreductase (EC 1.1.1.94), encoded by 508451_._15_._peg_._1627 or 508451_._15_._peg_._1627.
- NAD + Glycerol-3-phosphate <=> NADH + H+ + Glycerone-phosphate in the cytosol. sn-Glycerol-3-phosphate:NAD+ 2-oxidoreductase (EC 1.1.1.8, 1.1.1.94), encoded by 508451_._15_._peg_._1627 or 508451_._15_._peg_._1627.
- H2O + Glycerophosphoethanolamine <=> H+ + Glycerol-3-phosphate + Aminoethanol in the cytosol. sn-Glycero-3-phosphoethanolamine glycerophosphohydrolase (EC 3.1.4.2, 3.1.4.46), encoded by 508451_._15_._peg_._1074 or 508451_._15_._peg_._1870.
- CTP + Glycerol-3-phosphate <=> PPi + CDPglycerol in the cytosol. CTP:sn-glycerol-3-phosphate cytidylyltransferase (EC 2.7.7.39), encoded by 508451_._15_._peg_._1793.
- Aminoethanol <=> NH3 + Acetaldehyde in the cytosol. ethanolamine ammonia-lyase (acetaldehyde-forming) (EC 4.3.1.7), encoded by 508451_._15_._peg_._1024.
- ATP + Choline <=> ADP + H+ + Phosphocholine in the cytosol. ATP:choline phosphotransferase (EC 2.7.1.32), encoded by 508451_._15_._peg_._454.
- CTP + Phosphoethanolamine <=> PPi + CDPethanolamine in the cytosol. CTP:ethanolamine-phosphate cytidylyltransferase (EC 2.7.7.14), encoded by 508451_._15_._peg_._1705.

Genes: 508451_._15_._peg_._1024, 508451_._15_._peg_._1627, 508451_._15_._peg_._1074, 508451_._15_._peg_._1870, 508451_._15_._peg_._1705, 508451_._15_._peg_._454, 508451_._15_._peg_._1793